Pathway: Pyrimidine metabolism - Endosymbiont of Acanthamoeba sp. UWC8
KEGG pathway eaa00240
Organism: Endosymbiont of Acanthamoeba sp. UWC8 (Prokaryotes > Bacteria > Alphaproteobacteria > unclassified Holosporaceae)
Genes are placed on KEGG's reference pathway by orthology. The organism may not use every step.
Class: Metabolism > Nucleotide metabolism

Pyrimidine deoxyribonucleotide biosynthesis, UDP => dTTP (module M00938, complete in this genome)
1. UDP => dUDP. dUDP + Thioredoxin disulfide + H2O <=> Thioredoxin + UDP (R02018, EC 1.17.4.1). Catalysed by ribonucleoside-diphosphate reductase alpha chain: I862_03880; ribonucleoside-diphosphate reductase beta chain: nrdF (I862_01395).
2. dUDP <=> dUTP. ATP + dUDP <=> ADP + dUTP (R02331, EC 2.7.4.6). Catalysed by nucleoside-diphosphate kinase: ndk (I862_05585).
3. dUTP => dUMP. dUTP + H2O <=> dUMP + Diphosphate (R02100, EC 3.6.1.23). Catalysed by dUTP diphosphatase: dut (I862_06725).
4. dUMP => dTMP. 5,10-Methylenetetrahydrofolate + dUMP + NADPH + H+ <=> Tetrahydrofolate + dTMP + NADP+ (R06613, EC 2.1.1.148). Catalysed by thymidylate synthase (FAD): thyX (I862_03245).
5. dTMP => dTDP. ATP + dTMP <=> ADP + dTDP (R02094, EC 2.7.4.9). Catalysed by dTMP kinase: I862_00640.
6. dTDP <=> dTTP. ATP + dTDP <=> ADP + dTTP (R02093, EC 2.7.4.6). Catalysed by nucleoside-diphosphate kinase: ndk.

Pyrimidine ribonucleotide biosynthesis, UMP => UDP/UTP,CDP/CTP (module M00052, complete in this genome)
1. UMP <=> UDP. ATP + UMP <=> ADP + UDP (R00158, EC 2.7.4.22). Catalysed by uridylate kinase: pyrH (I862_00025).
2. UDP <=> UTP. ATP + UDP <=> ADP + UTP (R00156, EC 2.7.4.6). Catalysed by nucleoside-diphosphate kinase: ndk.
3. UTP => CTP. ATP + UTP + Ammonia <=> ADP + Orthophosphate + CTP (R00571, EC 6.3.4.2). Catalysed by CTP synthase: pyrG (I862_03350). Alternatively: ATP + UTP + L-Glutamine + H2O <=> ADP + Orthophosphate + CTP + L-Glutamate (R00573, EC 6.3.4.2). Catalysed by CTP synthase: pyrG.
4. CTP <=> CDP. ATP + CDP <=> ADP + CTP (R00570, EC 2.7.4.6). Catalysed by nucleoside-diphosphate kinase: ndk.

Deoxyribonucleotide biosynthesis, ADP/GDP/CDP/UDP => dATP/dGTP/dCTP/dUTP (module M00053, complete in this genome)
1. ADP => dADP. dADP + Thioredoxin disulfide + H2O <=> Thioredoxin + ADP (R02017, EC 1.17.4.1). Catalysed by ribonucleoside-diphosphate reductase alpha chain: I862_03880; ribonucleoside-diphosphate reductase beta chain: nrdF.
2. dADP => dATP. ATP + dADP <=> ADP + dATP (R01137, EC 2.7.4.6). Catalysed by nucleoside-diphosphate kinase: ndk.
3. New starting compound: GDP => dGDP. dGDP + Thioredoxin disulfide + H2O <=> GDP + Thioredoxin (R02019, EC 1.17.4.1). Catalysed by ribonucleoside-diphosphate reductase alpha chain: I862_03880; ribonucleoside-diphosphate reductase beta chain: nrdF.
4. dGDP => dGTP. ATP + dGDP <=> ADP + dGTP (R01857, EC 2.7.4.6). Catalysed by nucleoside-diphosphate kinase: ndk.
5. New starting compound: CDP => dCDP. dCDP + Thioredoxin disulfide + H2O <=> Thioredoxin + CDP (R02024, EC 1.17.4.1). Catalysed by ribonucleoside-diphosphate reductase alpha chain: I862_03880; ribonucleoside-diphosphate reductase beta chain: nrdF.
6. dCDP <=> dCTP. ATP + dCDP <=> ADP + dCTP (R02326, EC 2.7.4.6). Catalysed by nucleoside-diphosphate kinase: ndk.
7. New starting compound: UDP => dUDP. Reaction R02018 (I862_03880, nrdF), as in step 1 of module M00938.
8. dUDP <=> dUTP. Reaction R02331 (ndk), as in step 2 of module M00938.

Further reactions
dUMP => dUDP. ATP + dUMP <=> ADP + dUDP (R02098, EC 2.7.4.9). Catalysed by dTMP kinase: I862_00640.
dTTP => dTMP. dTTP + H2O <=> dTMP + Diphosphate (R11323, EC 3.6.1.-). Catalysed by nucleoside triphosphate pyrophosphatase: I862_01900.
UTP => UMP. UTP + H2O <=> UMP + Diphosphate (R00662, EC 3.6.1.-). Catalysed by nucleoside triphosphate pyrophosphatase: I862_01900.
CTP => CMP. CTP + H2O <=> CMP + Diphosphate (R00515, EC 3.6.1.-). Catalysed by nucleoside triphosphate pyrophosphatase: I862_01900.
CMP <=> CDP. ATP + CMP <=> ADP + CDP (R00512, EC 2.7.4.25). Catalysed by CMP/dCMP kinase: I862_07615.
dCMP => dUMP. dCMP + H2O <=> dUMP + Ammonia (R01663, EC 3.5.4.12). Catalysed by dCMP deaminase: I862_03310.
dCMP <=> dCDP. ATP + dCMP <=> ADP + dCDP (R01665, EC 2.7.4.25). Catalysed by CMP/dCMP kinase: I862_07615.
2'-Deoxy-5-hydroxymethylcytidine-5'-diphosphate => 2'-Deoxy-5-hydroxymethylcytidine-5'-triphosphate. 2'-Deoxy-5-hydroxymethylcytidine-5'-diphosphate + ATP <=> 2'-Deoxy-5-hydroxymethylcytidine-5'-triphosphate + ADP (R00139, EC 2.7.4.6). Catalysed by nucleoside-diphosphate kinase: ndk.

Modules complete in this genome
Pyrimidine ribonucleotide biosynthesis, UMP => UDP/UTP,CDP/CTP (M00052)
Deoxyribonucleotide biosynthesis, ADP/GDP/CDP/UDP => dATP/dGTP/dCTP/dUTP (M00053)
Pyrimidine deoxyribonucleotide biosynthesis, UDP => dTTP (M00938)
